127 (SBRG/bigg_models): Cofactor and Prosthetic Group Biosynthesis (part 2 of 2)
Organism: an organism or community that the file does not name
226 reactions and 191 genes.

109. Protoporphyrinogen oxidase (anaerobic) (PPPGO3), EC 1.3.3.4
   3 Fumarate + Protoporphyrinogen IX -> Protoporphyrin + 3 Succinate  (cytosol)
   Genes: ECD_03741

110. Oxygen Independent coproporphyrinogen-III oxidase (CPPPGO2), EC 1.3.98.3, 1.3.99.22
   2 S-Adenosyl-L-methionine + Coproporphyrinogen III -> 2 CO2 + Protoporphyrinogen IX + 2 L-Methionine + 2 5'-Deoxyadenosine  (cytosol)
   Genes: ECD_03752

111. O-Phospho-4-hydroxy-L-threonine:2-oxoglutarate aminotransferase (OHPBAT), EC 2.6.1.52
   2-Oxo-3-hydroxy-4-phosphobutanoate + L-Glutamate <-> 2-Oxoglutarate + O-Phospho-4-hydroxy-L-threonine  (cytosol)
   Genes: ECD_00911

112. 2-succinyl-5-enolpyruvyl-6-hydroxy-3-cyclohexene-1-carboxylate synthase (SEPHCHCS), EC 2.2.1.9
   H+ + 2-Oxoglutarate + Isochorismate -> CO2 + 2-succinyl-5-enolpyruvyl-6-hydroxy-3-cyclohexene-1-carboxylate  (cytosol)
   Genes: ECD_02191

113. 2-succinyl-6-hydroxy-2,4-cyclohexadiene 1-carboxylate synthase (SHCHCS3), EC 4.2.99.20
   2-succinyl-5-enolpyruvyl-6-hydroxy-3-cyclohexene-1-carboxylate -> 2-Succinyl-6-hydroxy-2,4-cyclohexadiene-1-carboxylate + Pyruvate  (cytosol)
   Genes: ECD_02190

114. O-succinylbenzoate-CoA synthase (SUCBZS), EC 4.2.1.113
   2-Succinyl-6-hydroxy-2,4-cyclohexadiene-1-carboxylate -> o-Succinylbenzoate + H2O  (cytosol)
   Genes: ECD_02188

115. O-succinylbenzoate-CoA ligase (SUCBZL), EC 6.2.1.26
   ATP + CoA + o-Succinylbenzoate -> O-Succinylbenzoyl-CoA + AMP + Diphosphate  (cytosol)
   Genes: ECD_02187

116. 1,4-dihydroxy-2-napthoyl-CoA synthase (DHNCOAS)
   O-Succinylbenzoyl-CoA + H+ -> H2O + 1,4-dihydroxy-2-napthoyl-CoA  (cytosol)
   Genes: ECD_02189

117. 1,4-dihydroxy-2-napthoyl-CoA thioesterase (DHNCOAT)
   H2O + 1,4-dihydroxy-2-napthoyl-CoA -> H+ + CoA + 1,4-Dihydroxy-2-naphthoate  (cytosol)
   Genes: ECD_00696

118. Naphthoate synthase (NPHS), EC 4.1.3.36
   O-Succinylbenzoyl-CoA -> 1,4-Dihydroxy-2-naphthoate + CoA  (cytosol)
   Genes: ECBD_1396

119. 4-Hydroxy-L-threonine synthase (4HTHRS), EC 4.2.3, 4.2.3.1
   H2O + O-Phospho-4-hydroxy-L-threonine -> Phosphate + 4-Hydroxy-L-threonine  (cytosol)
   Genes: ECD_00004

120. 4-Hydroxy-L-threonine kinase (4HTHRK), EC 2.7.1
   ATP + 4-Hydroxy-L-threonine -> ADP + H+ + O-Phospho-4-hydroxy-L-threonine  (cytosol)
   Genes: ECBD_3615

121. 4-amino-2-methyl-5-phosphomethylpyrimidine synthetase (AMPMS2)
   H2O + NAD+ + 5-amino-1-(5-phospho-D-ribosyl)imidazole -> 3 H+ + 2 Formate + 4-Amino-2-methyl-5-phosphomethylpyrimidine + NADH  (cytosol)
   Genes: ECD_03871

122. Phosphomethylpyrimidine kinase (PMPK), EC 2.7.4.7
   4-Amino-2-methyl-5-phosphomethylpyrimidine + ATP -> 2-Methyl-4-amino-5-hydroxymethylpyrimidine diphosphate + ADP  (cytosol)
   Genes: ECD_02031

123. 2-Methyl-4-amino-5-hydroxymethylpyrimidine diphosphatase (2MAHMP)
   H2O + 2-Methyl-4-amino-5-hydroxymethylpyrimidine diphosphate -> H+ + Phosphate + 4-Amino-2-methyl-5-phosphomethylpyrimidine  (cytosol)
   Genes: ECD_00398 or ECD_01132

124. Aspartate 1-decarboxylase (ASP1DC), EC 4.1.1.11, 4.1.1.15
   H+ + L-Aspartate -> beta-Alanine + CO2  (cytosol)
   Genes: ECD_00130

125. Pantothenate synthase (PANTS), EC 6.3.2.1
   ATP + (R)-Pantoate + beta-Alanine -> (R)-Pantothenate + AMP + H+ + Diphosphate  (cytosol)
   Genes: ECD_00132

126. Pantothenate kinase (PNTK), EC 2.7.1.33
   (R)-Pantothenate + ATP -> ADP + D-4'-Phosphopantothenate + H+  (cytosol)
   Genes: ECD_03855

127. Phosphopantothenate-cysteine ligase (PPNCL2), EC 6.3.2.5
   CTP + D-4'-Phosphopantothenate + L-Cysteine -> H+ + Diphosphate + CMP + N-((R)-4-Phosphopantothenoyl)-L-cysteine  (cytosol)
   Genes: ECD_03496

128. Phosphopantothenoylcysteine decarboxylase (PPCDC), EC 4.1.1.36
   N-((R)-4-Phosphopantothenoyl)-L-cysteine + H+ -> CO2 + Pantetheine 4'-phosphate  (cytosol)
   Genes: ECD_03496

129. Pantetheine-phosphate adenylyltransferase (PTPATi), EC 2.7.7.3
   H+ + Pantetheine 4'-phosphate + ATP -> Diphosphate + Dephospho-CoA  (cytosol)
   Genes: ECD_03491

130. Dephospho-CoA kinase (DPCOAK), EC 2.7.1.24
   Dephospho-CoA + ATP -> H+ + CoA + ADP  (cytosol)
   Genes: ECD_00103

131. Triphosphoribosyl-dephospho-CoA synthase (TPRDCOAS), EC 2.4.2.52
   Dephospho-CoA + ATP -> 2'-(5''-triphosphoribosyl)-3'-dephospho-CoA + Adenine  (cytosol)
   Genes: ECD_00581

132. L-aspartate oxidase (ASPO3)
   Ubiquinone-8 + L-Aspartate -> Ubiquinol-8 + Iminoaspartate + H+  (cytosol)
   Genes: ECD_02468

133. Quinolinate synthase (QULNS), EC 2.5.1.72
   Dihydroxyacetone phosphate + Iminoaspartate -> Phosphate + 2 H2O + Quinolinate  (cytosol)
   Genes: ECD_00703

134. Nicotinate-nucleotide diphosphorylase (carboxylating) (NNDPR), EC 2.4.2.19
   5-Phospho-alpha-D-ribose 1-diphosphate + Quinolinate + 2 H+ -> CO2 + Nicotinate D-ribonucleotide + Diphosphate  (cytosol)
   Genes: ECD_00108

135. Nicotinate-nucleotide dimethylbenzimidazole phosphoribosyltransferase (NNDMBRT), EC 2.4.2.21
   Nicotinate D-ribonucleotide + 5,6-Dimethylbenzimidazole -> N1-(5-Phospho-alpha-D-ribosyl)-5,6-dimethylbenzimidazole + Nicotinate + H+  (cytosol)
   Genes: ECD_01900

136. Alpha-ribazole 5-phosphate phosphatase (RZ5PP), EC 3.1.3.73
   N1-(5-Phospho-alpha-D-ribosyl)-5,6-dimethylbenzimidazole + H2O -> N1-(alpha-D-ribosyl)-5,6-dimethylbenzimidazole + Phosphate  (cytosol)
   Genes: ECD_00607

137. Adenosylcobalamin 5'-phosphate synthase (ADOCBLS), EC 2.7.8.26
   Adenosine-GDP-cobinamide + N1-(alpha-D-ribosyl)-5,6-dimethylbenzimidazole -> H+ + Adenosylcobalamin + GMP  (cytosol)
   Genes: ECD_01901

138. Cob(I)alamin adenosyltransferase (CBLAT), EC 2.5.1.17
   H+ + Cob(I)alamin + ATP <-> Inorganic triphosphate + Adenosylcobalamin  (cytosol)
   Genes: ECD_01246

139. Cobinamide adenyltransferase (CBIAT), EC 2.5.1.17
   ATP + Cobinamide + H+ <-> Inorganic triphosphate + Adenosyl cobinamide  (cytosol)
   Genes: ECD_01246

140. Adenosyl cobinamide kinase (ADOCBIK), EC 2.7.1.156
   ATP + Adenosyl cobinamide -> Adenosyl cobinamide phosphate + ADP + H+  (cytosol)
   Genes: ECD_01902

141. Adenosyl cobinamide phosphate guanyltransferase (ACBIPGT), EC 2.7.7.62
   Adenosyl cobinamide phosphate + H+ + GTP -> Adenosine-GDP-cobinamide + Diphosphate  (cytosol)
   Genes: ECD_01902

142. Adenosylcobalamin phosphate synthase (ADOCBLPS)
   Adenosine-GDP-cobinamide + N1-(5-Phospho-alpha-D-ribosyl)-5,6-dimethylbenzimidazole -> Adenosylcobalamin-phosphate + GMP + H+  (cytosol)
   Genes: ECBD_1657

143. Adenosylcobalamin phosphate phosphatase (ADOCBLPP)
   H2O [periplasm] + Adenosylcobalamin-phosphate [cytosol] -> Adenosylcobalamin [cytosol] + Phosphate [periplasm]
   Genes: ECBD_3013

144. Nicotinic acid mononucleotide pyrophosphorylase (NAMNPP), EC 6.3.4.21
   ATP + H2O + Nicotinate + 5-Phospho-alpha-D-ribose 1-diphosphate -> Phosphate + Nicotinate D-ribonucleotide + Diphosphate + ADP  (cytosol)
   Genes: ECD_00935

145. L-aspartate oxidase (ASPO4)
   L-Aspartate + Menaquinone 8 -> H+ + Iminoaspartate + Menaquinol 8  (cytosol)
   Genes: ECD_02468

146. L-aspartate oxidase (ASPO5), EC 1.5.99
   Fumarate + L-Aspartate -> H+ + Succinate + Iminoaspartate  (cytosol)
   Genes: ECD_02468

147. L-aspartate oxidase (ASPO6), EC 1.4.3.16
   L-Aspartate + O2 -> H+ + Iminoaspartate + Hydrogen peroxide  (cytosol)
   Genes: ECD_02468

148. Chorismate pyruvate lyase (CHRPL), EC 4.1.3.40
   chorismate -> Pyruvate + 4-Hydroxybenzoate  (cytosol)
   Genes: ECD_03911

149. Cyclic pyranopterin monophosphate synthase (CPMPS), EC 4.1.99.18
   H2O + GTP -> Diphosphate + cyclic pyranopterin monophosphate  (cytosol)
   Genes: ECD_00748 and ECD_00750

150. 3,4-Dihydroxy-2-butanone-4-phosphate synthase (DB4PS), EC 4.1.99.12
   D-Ribulose 5-phosphate -> H+ + Formate + 3,4-dihydroxy-2-butanone 4-phosphate  (cytosol)
   Genes: ECD_02913

151. Riboflavin synthase (RBFSa), EC 2.5.1.78, 2.5.1.9
   4-(1-D-Ribitylamino)-5-aminouracil + 3,4-dihydroxy-2-butanone 4-phosphate -> 2 H2O + Phosphate + 6,7-Dimethyl-8-(1-D-ribityl)lumazine  (cytosol)
   Genes: ECD_01633

152. Riboflavin synthase (RBFSb), EC 2.5.1.9
   2 6,7-Dimethyl-8-(1-D-ribityl)lumazine -> Riboflavin + 4-(1-D-Ribitylamino)-5-aminouracil  (cytosol)
   Genes: ECD_00363

153. Flavin reductase (FLVR), EC 1.5.1.30, 1.5.1.41
   NADPH + Riboflavin + H+ -> NADP+ + Reduced riboflavin  (cytosol)
   Genes: ECD_03735 or (ECD_02608 and ECD_02609)

154. Flavin reductase (NAD) (FLVRx), EC 1.5.1.36, 1.5.1.41
   H+ + Riboflavin + NADH -> Reduced riboflavin + NAD+  (cytosol)
   Genes: ECD_03735

155. Riboflavin kinase (RBFK), EC 2.7.1.26
   ATP + Riboflavin -> FMN + ADP + H+  (cytosol)
   Genes: ECD_00029

156. FMN adenylyltransferase (FMNAT), EC 2.7.7.2
   ATP + FMN + H+ -> FAD + Diphosphate  (cytosol)
   Genes: ECD_00029

157. FMN reductase (FMNRx), EC 1.5.1.-, 1.5.1.36, 1.5.1.39
   H+ + FMN + NADH -> NAD+ + Reduced FMN  (cytosol)
   Genes: ECD_00941 or ECD_03735

158. FMN reductase (FMNRx2), EC 1.5.1.-, 1.5.1.38, 1.5.1.39
   FMN + NADPH + H+ -> NADP+ + Reduced FMN  (cytosol)
   Genes: ECD_03735 or ECD_00941 or (ECD_02608 and ECD_02609)

159. 2,3-dihydroxybenzoylserine hydrolase (DHBSH)
   H2O + 2,3-dihydroxybenzoylserine -> L-Serine + 2,3-Dihydroxybenzoate  (cytosol)

160. 2,3-dihydro-2,3-dihydroxybenzoate dehydrogenase (DHBD), EC 1.3.1.28
   NAD+ + 2,3-Dihydro-2,3-dihydroxybenzoate <-> 2,3-Dihydroxybenzoate + H+ + NADH  (cytosol)
   Genes: ECD_00563

161. 2,3-dihydroxybenzoate adenylate synthase (DHBS), EC 2.7.7.58
   2,3-Dihydroxybenzoate + ATP + H+ -> (2,3-Dihydroxybenzoyl)adenylate + Diphosphate  (cytosol)
   Genes: ECD_00561

162. Enterochelin synthase (ENTCS)
   3 L-seryl-AMP + 3 (2,3-Dihydroxybenzoyl)adenylate -> Enterochelin + 6 AMP + 9 H+  (cytosol)
   Genes: ECD_00549

163. (L-seryl)adenylate synthase (SERASr)
   H+ + L-Serine + ATP <-> L-seryl-AMP + Diphosphate  (cytosol)
   Genes: ECD_00553

164. 1-Deoxy-D-xylulose kinase (DXYLK), EC 2.7.1
   ATP + 1-deoxy-D-xylulose -> H+ + 1-deoxy-D-xylulose 5-phosphate + ADP  (cytosol)
   Genes: ECD_03416

165. Erythrose 4-phosphate dehydrogenase (E4PD), EC 1.2.1.72
   D-Erythrose 4-phosphate + H2O + NAD+ <-> 2 H+ + 4-Phospho-D-erythronate + NADH  (cytosol)
   Genes: ECD_02758 or ECD_01748

166. Erythronate 4-phosphate (4per) dehydrogenase (PERD), EC 1.1.1.290
   NAD+ + 4-Phospho-D-erythronate <-> H+ + 2-Oxo-3-hydroxy-4-phosphobutanoate + NADH  (cytosol)
   Genes: ECD_02245

167. FAD reductase (FADRx), EC 1.5.1.36, 1.5.1.37, 1.5.1.45
   H+ + FAD + NADH -> NAD+ + FADH2  (cytosol)
   Genes: ECD_03735

168. FAD reductase (FADRx2), EC 1.5.1.30, 1.5.1.45
   H+ + FAD + NADPH -> NADP+ + FADH2  (cytosol)
   Genes: ECD_02608 and ECD_02609

169. GDP diphosphokinase (GDPDPK), EC 2.7.6.5
   GDP + ATP -> H+ + AMP + Guanosine 3',5'-bis(diphosphate)  (cytosol)
   Genes: ECD_02629 or ECD_03507

170. Guanosine-3',5'-bis(diphosphate) 3'-diphosphatase (PPGPPDP), EC 3.1.7.2
   Guanosine 3',5'-bis(diphosphate) + H2O -> Diphosphate + GDP  (cytosol)
   Genes: ECD_03507

171. Glutathione hydralase (periplasmic) (GTHRDHpp), EC 3.4.19, 3.4.19.13
   Reduced glutathione + H2O -> L-Glutamate + Cys-Gly  (periplasm)
   Genes: ECD_03296

172. GTP cyclohydrolase I (GTPCI), EC 3.5.4.16
   H2O + GTP -> 2-Amino-4-hydroxy-6-(erythro-1,2,3-trihydroxypropyl)dihydropteridine triphosphate + Formate + H+  (cytosol)
   Genes: ECD_02082

173. 6-carboxy-5,6,7,8-tetrahydropterin synthase (CPH4S), EC 4.1.2.50
   2-Amino-4-hydroxy-6-(erythro-1,2,3-trihydroxypropyl)dihydropteridine triphosphate + H2O -> Inorganic triphosphate + H+ + Acetaldehyde + 6-carboxy-5,6,7,8-tetrahydropterin  (cytosol)
   Genes: ECD_02610

174. 7-deaza-7-carboxyguanine synthase (CDGS), EC 4.3.99.3
   H+ + 6-carboxy-5,6,7,8-tetrahydropterin -> Ammonium + 7-deaza-7-carboxyguanine  (cytosol)

175. 7-cyano-7-carbaguanine synthase (CCGS), EC 6.3.4.20
   Ammonium + 7-deaza-7-carboxyguanine + ATP -> ADP + H+ + Phosphate + 7-cyano-7-carbaguanine + H2O  (cytosol)
   Genes: ECD_00396

176. 7-cyano-7-deazaguanine reductase (CDGR), EC 1.7.1.13
   2 NADPH + 7-cyano-7-carbaguanine + 3 H+ -> 7-aminomethyl-7-deazaguanine + 2 NADP+  (cytosol)
   Genes: ECD_02639

177. Dihydroneopterin triphosphate 2'-epimerase (DHPTPE), EC 5.1.99.
   2-Amino-4-hydroxy-6-(erythro-1,2,3-trihydroxypropyl)dihydropteridine triphosphate <-> dihydromonapterin-triphosphate  (cytosol)
   Genes: ECD_02228

178. Dihydroneopterin triphosphate pyrophosphatase (DNTPPA), EC 3.6.1.67
   2-Amino-4-hydroxy-6-(erythro-1,2,3-trihydroxypropyl)dihydropteridine triphosphate + H2O -> H+ + Dihydroneopterin monophosphate + Diphosphate  (cytosol)
   Genes: ECD_00100 or ECD_01836

179. Dihydroneopterin monophosphate dephosphorylase (DNMPPA), EC 3.6.1, 3.6.1.-
   Dihydroneopterin monophosphate + H2O -> Dihydroneopterin + Phosphate  (cytosol)

180. Dihydroneopterin aldolase reversible (DHNPA2r), EC 4.1.2.25
   Dihydroneopterin <-> 6-hydroxymethyl dihydropterin + Glycolaldehyde  (cytosol)
   Genes: ECD_02928

181. 6-hydroxymethyl-dihydropterin pyrophosphokinase (HPPK2), EC 2.7.6.3
   6-hydroxymethyl dihydropterin + ATP -> 6-hydroxymethyl-dihydropterin pyrophosphate + H+ + AMP  (cytosol)
   Genes: ECD_00141

182. Dihydroneopterin epimerase (DHNPTE)
   Dihydroneopterin <-> Dihydromonapterin  (cytosol)
   Genes: ECD_02928

183. Dihydromonapterin reductase (DHMPTR)
   NADPH + Dihydromonapterin + H+ -> Tetrahydromonapterin + NADP+  (cytosol)
   Genes: ECD_01575

184. GTP cyclohydrolase II (25drapp) (GTPCII2), EC 3.5.4.25
   3 H2O + GTP -> 2 H+ + Formate + Diphosphate + 2,5-Diamino-6-(ribosylamino)-4-(3H)-pyrimidinone 5'-phosphate  (cytosol)
   Genes: ECD_01254

185. Diaminohydroxyphosphoribosylaminopryrimidine deaminase (25drapp) (DHPPDA2), EC 3.5.4.26
   2,5-Diamino-6-(ribosylamino)-4-(3H)-pyrimidinone 5'-phosphate + H2O + H+ -> 5-Amino-6-(5'-phosphoribosylamino)uracil + Ammonium  (cytosol)
   Genes: ECD_00362

186. 5-amino-6-(5-phosphoribosylamino)uracil reductase (APRAUR), EC 1.1.1.193
   5-Amino-6-(5'-phosphoribosylamino)uracil + NADPH + H+ -> NADP+ + 5-Amino-6-(5'-phosphoribitylamino)uracil  (cytosol)
   Genes: ECD_00362

187. Pyrimidine phosphatase (PMDPHT), EC 3.1.3.-, 3.1.3.104
   5-Amino-6-(5'-phosphoribitylamino)uracil + H2O -> Phosphate + 4-(1-D-Ribitylamino)-5-aminouracil  (cytosol)

188. GTP diphosphokinase (GTPDPK), EC 2.7.6.5
   GTP + ATP -> H+ + AMP + Guanosine 3'-diphosphate 5'-triphosphate  (cytosol)
   Genes: ECD_02629

189. Guanosine 3'-diphosphate 5'-triphosphate 3'-diphosphatase (GDPTPDP), EC 3.1.7.2
   H2O + Guanosine 3'-diphosphate 5'-triphosphate -> Diphosphate + GTP  (cytosol)
   Genes: ECD_03507

190. Guanosine-5'-triphosphate,3'-diphosphate diphosphatase (GTPDPDP), EC 3.6.1.11, 3.6.1.40
   H2O + Guanosine 3'-diphosphate 5'-triphosphate -> H+ + Phosphate + Guanosine 3',5'-bis(diphosphate)  (cytosol)
   Genes: ECD_03657

191. Hydroxyethylthiazole kinase (HETZK), EC 2.7.1.50
   ATP + 4-Methyl-5-(2-hydroxyethyl)-thiazole -> 4-Methyl-5-(2-phosphoethyl)-thiazole + ADP + H+  (cytosol)
   Genes: ECD_02032

192. Hydroxymethylpyrimidine kinase (ATP) (HMPK1), EC 2.7.1.49
   ATP + 4-Amino-5-hydroxymethyl-2-methylpyrimidine -> H+ + 4-Amino-2-methyl-5-phosphomethylpyrimidine + ADP  (cytosol)
   Genes: ECD_02031 or ECD_02318

193. Isochorismate synthase (ICHORS), EC 5.4.4.2
   chorismate <-> Isochorismate  (cytosol)
   Genes: ECD_02192

194. Isochorismatase (ICHORT), EC 3.3.2.1
   H2O + Isochorismate -> 2,3-Dihydro-2,3-dihydroxybenzoate + Pyruvate  (cytosol)
   Genes: ECD_00562

195. ICHORSi
   chorismate -> Isochorismate  (cytosol)
   Genes: ECD_00560

196. Lipoate-ATP adenylate transferase (LIPATPT), EC 2.7.7.63, 6.3.1.20
   ATP + Lipoate -> Diphosphate + lipoyl-AMP  (cytosol)
   Genes: ECD_04262

197. Lipoyl-adenylate protein ligase (LIPAMPL)
   lipoyl-AMP -> lipoate (protein bound) + AMP  (cytosol)
   Genes: ECD_04262

198. Lipoyl(octanoyl) transferase (LIPOCT)
   Octanoyl-ACP (n-C8:0ACP) + H+ -> acyl carrier protein + octanoate (protein bound)  (cytosol)
   Genes: ECD_00599

199. Malonyl-CoA methyltransferase (MALCOAMT)
   Malonyl-CoA + S-Adenosyl-L-methionine -> malonyl-CoA methyl ester + S-Adenosyl-L-homocysteine  (cytosol)
   Genes: ECD_00744

200. 3-Oxo-glutaryl-[ACP] methyl ester synthase (OGMEACPS)
   H+ + Malonyl-[acyl-carrier protein] + malonyl-CoA methyl ester -> CO2 + CoA + 3-Oxo-glutaryl-[acyl-carrier protein] methyl ester  (cytosol)
   Genes: ECD_01087

201. 3-Oxo-glutaryl-[ACP] methyl ester reductase (OGMEACPR)
   H+ + NADPH + 3-Oxo-glutaryl-[acyl-carrier protein] methyl ester -> NADP+ + 3-Hydroxyglutaryl-[acyl-carrier protein] methyl ester  (cytosol)
   Genes: ECD_01089

202. 3-Oxo-glutaryl-[ACP] methyl ester dehydratase (OGMEACPD), EC 4.2.1.59
   3-Hydroxyglutaryl-[acyl-carrier protein] methyl ester -> H2O + Enoylglutaryl-[acyl-carrier protein] methyl ester  (cytosol)
   Genes: ECD_00178

203. Enoylglutaryl-[ACP] methyl ester reductase (EGMEACPR), EC 1.3.1.10
   NADPH + Enoylglutaryl-[acyl-carrier protein] methyl ester + H+ -> NADP+ + Glutaryl-[acyl-carrier protein] methyl ester  (cytosol)
   Genes: ECD_01265

204. 3-Oxo-pimeloyl-[ACP] methyl ester synthase (OPMEACPS)
   Malonyl-[acyl-carrier protein] + H+ + Glutaryl-[acyl-carrier protein] methyl ester -> CO2 + 3-Oxo-pimeloyl-[acyl-carrier protein] methyl ester + acyl carrier protein  (cytosol)
   Genes: ECD_02248

205. 3-Oxo-pimeloyl-[ACP] methyl ester reductase (OPMEACPR)
   3-Oxo-pimeloyl-[acyl-carrier protein] methyl ester + NADPH + H+ -> NADP+ + 3-Hydroxypimeloyl-[acyl-carrier protein] methyl ester  (cytosol)
   Genes: ECD_01089

206. 3-Oxo-pimeloyl-[ACP] methyl ester dehydratase (OPMEACPD), EC 4.2.1.59
   3-Hydroxypimeloyl-[acyl-carrier protein] methyl ester -> H2O + Enoylpimeloyl-[acyl-carrier protein] methyl ester  (cytosol)
   Genes: ECD_00178

207. Enoylpimeloyl-[ACP] methyl ester reductase (EPMEACPR), EC 1.3.1.10
   H+ + Enoylpimeloyl-[acyl-carrier protein] methyl ester + NADPH -> Pimeloyl-[acyl-carrier protein] methyl ester + NADP+  (cytosol)
   Genes: ECD_01265

208. Pimeloyl-[ACP] methyl ester esterase (PMEACPE), EC 3.1.1.85
   H2O + Pimeloyl-[acyl-carrier protein] methyl ester -> Methanol + Pimeloyl-[acyl-carrier protein]  (cytosol)
   Genes: ECD_03264

209. 3-methyl-2-oxobutanoate hydroxymethyltransferase (MOHMT), EC 2.1.2.11
   5,10-Methylenetetrahydrofolate + H2O + 3-Methyl-2-oxobutanoate -> 5,6,7,8-Tetrahydrofolate + 2-Dehydropantoate  (cytosol)
   Genes: ECD_00133

210. 2-dehydropantoate 2-reductase (DPR), EC 1.1.1.169
   2-Dehydropantoate + H+ + NADPH -> (R)-Pantoate + NADP+  (cytosol)
   Genes: ECD_00373 or ECD_03652

211. NAD diphosphatase (NADDP), EC 3.6.1.22, 3.6.1.9
   H2O + NAD+ -> 2 H+ + AMP + NMN  (cytosol)
   Genes: ECD_03873 or ECD_02311

212. Nicotinamide-nucleotide adenylyltransferase (NMNAT), EC 2.7.7.1, 2.7.7.18
   H+ + NMN + ATP -> NAD+ + Diphosphate  (cytosol)
   Genes: ECD_04266 or ECD_00608

213. Nicotinamide-nucleotide amidase (NMNDA), EC 3.5.1.42
   H2O + NMN -> Ammonium + Nicotinate D-ribonucleotide  (cytosol)

214. NMN nucleosidase (NMNN), EC 3.2.2.14
   H2O + NMN -> alpha-D-Ribose 5-phosphate + H+ + Nicotinamide  (cytosol)

215. Nicotinamidase (NNAM), EC 3.5.1.19
   H2O + Nicotinamide -> Nicotinate + Ammonium  (cytosol)
   Genes: ECD_01737

216. NAD kinase (NADK), EC 2.7.1.23
   ATP + NAD+ -> ADP + H+ + NADP+  (cytosol)
   Genes: ECD_02503

217. NAD nucleosidase (NADN), EC 3.2.2.5, 3.2.2.6, 3.5.1.-
   H2O + NAD+ -> ADPribose + Nicotinamide + H+  (cytosol)

218. NADP phosphatase (NADPPPS), EC 3.1.3.-, 3.1.3.1, 3.1.3.2
   NADP+ + H2O -> Phosphate + NAD+  (cytosol)

219. NAD synthase (nh3) (NADS1), EC 6.3.1.5, 6.3.5.1
   Deamino-NAD+ + Ammonium + ATP -> H+ + AMP + Diphosphate + NAD+  (cytosol)
   Genes: ECD_01709

220. Octanoate non-lipoylated apo domain ligase (OCTNLL)
   ATP + H+ + octanoate (n-C8:0) -> AMP + octanoate (protein bound) + Diphosphate  (cytosol)
   Genes: ECD_04262

221. Thiamine kinase (TMK), EC 2.7.1.89
   ATP + Thiamin -> Thiamin monophosphate + ADP + H+  (cytosol)
   Genes: ECD_01102

222. Tyrosine lyase (TYRL), EC 4.1.99.19
   L-Tyrosine + S-Adenosyl-L-methionine + NADPH -> H+ + L-Methionine + p-Cresol + NADP+ + 5'-Deoxyadenosine + dehydroglycine  (cytosol)
   Genes: ECD_03867

223. Biotin sulfoxide reductase (BSORx)
   H+ + d-biotin d-sulfoxide + NADH -> H2O + Biotin + NAD+  (cytosol)
   Genes: ECBD_0186

224. Nmn hydrolysis (NMNR), EC 3.1.3.-, 3.1.3.5
   NMN + H2O -> N-Ribosylnicotinamide + Phosphate  (extracellular)
   Genes: ECBD_0964

225. Ribosylnicotinamide kinase (RNMK), EC 2.7.1.22
   N-Ribosylnicotinamide + ATP -> H+ + NMN + ADP  (cytosol)
   Genes: ECBD_3630

226. Biotin sulfoxide reductase (BSORy), EC 1.-.-.-
   NADPH + d-biotin d-sulfoxide + H+ -> Biotin + H2O + NADP+  (cytosol)
   Genes: ECBD_0186